872328.3 (emmamglass/ProbioticsAndWomensHealth): Amino sugar and nucleotide sugar metabolism
Organism: Lactobacillus hominis DSM 23910 = CRBIP 24.179
14 reactions and 19 genes.
The model file names no subsystems; reactions are grouped by the subsystem or pathway that their identifiers have in BiGG, VMH, KEGG or MetaCyc, so a group may be only a fragment of its pathway.
Gene identifiers with a prefix, such as vig:BKP57_05100, appear to be sequence matches in KEGG and can belong to other species.

1. chitobiose N-acetylglucosaminohydrolase (rxn15005_c), EC 3.2.1.52
   Chitobiose + H2O <-> 2 N-Acetyl-beta-D-glucosamine  (cytosol)
   Genes: vig:BKP57_05100 or ldx:LH506_08265 or sgo:SGO_0405 or rmr:Rmar_0925 or lhr:R0052_02330 or rbar:AWN76_000305

2. Atp:D-Glucosamine 6-Phosphotransferase (rxn31936_c), EC 2.7.1.1, 2.7.1.8
   GLUM + ATP <-> ADP + H+ + D-Glucosamine phosphate  (cytosol)
   Genes: lam:LA2_08465 or lamy:B1745_02390

3. Phosphoglucosamine Mutase (rxn32450_c), EC 5.4.2.10
   D-Glucosamine phosphate <-> D-Glucosamine1-phosphate  (cytosol)
   Genes: lga:LGAS_1286

4. Glucosamine-1-Phosphate N-Acetyltransferase (rxn30020_c), EC 2.3.1.157
   D-Glucosamine1-phosphate + Acetyl-CoA -> CoA + H+ + N-Acetyl-D-glucosamine1-phosphate  (cytosol)
   Genes: ljo:LJ_0208

5. Udp-N-Acetylglucosamine Diphosphorylase (rxn30068_c), EC 2.7.7.23
   UTP + N-Acetyl-D-glucosamine1-phosphate <-> UDP-N-acetylglucosamine + PPi  (cytosol)
   Genes: ljo:LJ_0208

6. UDP-N-acetyl-D-glucosamine 2-epimerase (rxn00297_c), EC 5.1.3.14
   UDP-N-acetylglucosamine <-> UDP-N-acetyl-D-mannosamine  (cytosol)
   Genes: lhl:LBHH_1498

7. Phosphoenolpyruvate:Udp-N-Acetyl-D-Glucosamine 1-Carboxyvinyl-Transferase (rxn00461_c), EC 2.5.1.7
   UDP-N-acetylglucosamine + Phosphoenolpyruvate -> UDP-N-acetylglucosamine enolpyruvate + Phosphate  (cytosol)
   Genes: pacd:EGX94_00050 or lga:LGAS_0227

8. UDP-N-acetylmuramate:NADP+ oxidoreductase (rxn02285_c), EC 1.1.1.158, 1.3.1.98
   NADP + UDP-MurNAc <-> NADPH + H+ + UDP-N-acetylglucosamine enolpyruvate  (cytosol)
   Genes: lpw:LpgJCM5343_12920

9. UDP-N-acetylmuramate:NADP+ oxidoreductase (rxn02284_c), EC 1.1.1.158, 1.3.1.98
   UDP-MurNAc + NAD <-> NADH + H+ + UDP-N-acetylglucosamine enolpyruvate  (cytosol)
   Genes: lpw:LpgJCM5343_12920

10. D-Glucosamine-6-Phosphate Aminohydrolase (Ketol Isomerizing) (rxn15061_c), EC 3.5.99.6
   H2O + D-Glucosamine phosphate <-> NH3 + 6-O-phosphonato-beta-D-fructofuranose  (cytosol)
   Genes: lga:LGAS_1861

11. N-Acetyl-D-glucosamine-6-phosphate amidohydrolase (rxn01484_c), EC 3.5.1.25
   H2O + N-Acetyl-D-glucosamine 6-phosphate <-> Acetate + D-Glucosamine phosphate  (cytosol)
   Genes: lgl:AO203_05120

12. Protein-N(pai)-phosphohistidine:sugar N(pai)-phosphotransferase (rxn15746_c), EC 2.7.1.69
   N-Acetylmuramate + Protein N-pros-phosphohistidine <-> Protein histidine + 2-acetamido-3-O-[(1R)-1-carboxylatoethyl]-2-deoxy-6-O-phosphonato-beta-D-glucopyranose  (cytosol)
   Genes: lpw:LpgJCM5343_08790

13. N-Acetylmuramate 6-Phosphate Hydro-Lyase (N-Acetyl-D-Glucosamine 6-Phosphate Forming) (rxn15745_c), EC 4.2.1.126
   2-acetamido-3-O-[(1R)-1-carboxylatoethyl]-2-deoxy-6-O-phosphonato-beta-D-glucopyranose + H2O <-> N-Acetyl-D-glucosamine 6-phosphate + D-Lactate  (cytosol)
   Genes: lpw:LpgJCM5343_17820

14. N-Acetyl-D-glucosamine 6-phosphate 2-epimerase (rxn01506_c), EC 5.1.3.9
   N-Acetyl-D-glucosamine 6-phosphate <-> N-Acetylmannosamine 6-phosphate  (cytosol)
   Genes: plp:Ple7327_1752

Genes: vig:BKP57_05100, ldx:LH506_08265, sgo:SGO_0405, rmr:Rmar_0925, lhr:R0052_02330, rbar:AWN76_000305, ljo:LJ_0208, lam:LA2_08465, lamy:B1745_02390, lhl:LBHH_1498, pacd:EGX94_00050, lga:LGAS_0227, lpw:LpgJCM5343_12920, lpw:LpgJCM5343_17820, lga:LGAS_1286, plp:Ple7327_1752, lpw:LpgJCM5343_08790, lga:LGAS_1861, lgl:AO203_05120